One subsystem of META-1 (Salb-GEM), a genome-scale metabolic model of Streptomyces albus J1074: 9 reactions and 8 genes.

1. fructose-1,6-bisphosphatase;fructose 1,6-bisphosphatase;fructose-1,6-biphosphate phosphatase, EC 3.1.3.11
   beta-D-fructose 1,6-bisphosphate + H2O => beta-D-fructofuranose 6-phosphate + phosphate  (system)
   Genes: AGI90473.1

2. transketolase;D-fructose 6-phosphate:D-glyceraldehyde-3-phosphate glycolaldehydetransferase, EC 2.2.1.1
   D-erythrose 4-phosphate + D-xylulose 5-phosphate <=> beta-D-fructofuranose 6-phosphate + D-glyceraldehyde 3-phosphate  (system)
   Genes: AGI91250.1

3. fructose-bisphosphate aldolase;fructose-1,6-bisphosphate aldolase;D-fructose-1,6-bisphosphate D-glyceraldehyde-3-phosphate-lyase (glycerone-phosphate-forming);fructose bisphosphate aldolase;D-fructose 1,6-bisphosphate aldolase, EC 4.1.2.13
   beta-D-fructose 1,6-bisphosphate <=> glycerone phosphate + D-glyceraldehyde 3-phosphate  (system)
   Genes: AGI89538.1

4. triose phosphate isomerase;D-glyceraldehyde-3-phosphate aldose-ketose-isomerase;triosephosphate isomerase;triose-phosphate isomerase, EC 5.3.1.1
   D-glyceraldehyde 3-phosphate <=> glycerone phosphate  (system)
   Genes: AGI91241.1 or AGI91242.1

5. sedoheptulose-1,7-bisphosphate aldolase;sedoheptulose bisphosphate aldolase
   glycerone phosphate + D-erythrose 4-phosphate <=> D-sedoheptulose 1,7-bisphosphate  (system)
   Genes: AGI89538.1

6. transketolase;sedoheptulose-7-phosphate:D-glyceraldehyde-3-phosphate glycoaldehyde transferase, EC 2.2.1.1
   Sedoheptulose7-phosphate + D-glyceraldehyde 3-phosphate <=> ribose-5-phosphate + D-xylulose 5-phosphate  (system)
   Genes: AGI91250.1

7. ribulose-phosphate 3-epimerase;ribulose phosphate 3-epimerase;pentose-5-phosphate 3-epimerase, EC 5.1.3.1
   D-ribulose 5-phosphate <=> D-xylulose 5-phosphate  (system)
   Genes: AGI91695.1

8. phosphoglycerate kinase;3-phosphoglycerate kinase, EC 2.7.2.3
   ATP + 3-phospho-D-glycerate <=> ADP + 3-phospho-D-glyceroyl-phosphate  (system)
   Genes: AGI91241.1

9. glyceraldehyde-3-phosphate dehydrogenase, EC 1.2.1.13
   3-phospho-D-glyceroyl-phosphate + NADPH + H+ => D-glyceraldehyde 3-phosphate + NADP+ + phosphate  (system)
   Genes: AGI87358.1 or AGI91240.1

Subsystem: Calvin-Benson-Bassham cycle